RNA degradation - Amycolatopsis sp. DSM 110486
KEGG pathway amyd03018
Organism: Amycolatopsis sp. DSM 110486 (Prokaryotes > Bacteria > Actinomycetota > Amycolatopsis)
Derived from the reference map by orthology, which does not show that the pathway is active here.
Only part of this genome's gene assignments is listed here.
Class: Genetic Information Processing > Folding, sorting and degradation

[Genes]
* K1T34_19735: ATP-dependent 6-phosphofructokinase [K00850; EC 2.7.1.11]
* eno (K1T34_11580): enolase 1/2/3 [K01689; EC 4.2.1.11]
* eno (K1T34_35330): enolase 1/2/3 [K01689; EC 4.2.1.11]
* rho (K1T34_07725): transcription termination factor Rho [K03628]
* rho (K1T34_09010): transcription termination factor Rho [K03628]
* groL (K1T34_13770): chaperonin GroEL [K04077; EC 5.6.1.7]
* groL (K1T34_22315): chaperonin GroEL [K04077; EC 5.6.1.7]
* groL (K1T34_36700): chaperonin GroEL [K04077; EC 5.6.1.7]
* groL (K1T34_46865): chaperonin GroEL [K04077; EC 5.6.1.7]
* K1T34_00145: ribonuclease J [K12574; EC 3.1.-.-]
* ppk2 (K1T34_38950): polyphosphate kinase [K22468; EC 2.7.4.34]
